# Cardiolipin Biosynthesis CL(15:0/i-15:0/a-17:0/25:0) (SMP0663503)

Organism: Rattus norvegicus
Category: Metabolite Pathway / Metabolic
Propagated by homology from SMP0222990

## Summary
Cardiolipin (CL) is an important component of the inner mitochondrial membrane where it constitutes about 20% of the total lipid composition. It is essential for the optimal function of numerous enzymes that are involved in mitochondrial energy metabolism (Wikipedia). Cardiolipin biosynthesis occurs mainly in the mitochondria, but there also exists an alternative synthesis route for CDP-diacylglycerol that takes place in the endoplasmic reticulum. This second route may supplement this pathway. All membrane-localized enzymes are coloured dark green in the image. First, dihydroxyacetone phosphate (or glycerone phosphate) from glycolysis is used by the cytosolic enzyme glycerol-3-phosphate dehydrogenase [NAD(+)] to synthesize sn-glycerol 3-phosphate. Second, the mitochondrial outer membrane enzyme glycerol-3-phosphate acyltransferase esterifies an acyl-group to the sn-1 position of sn-glycerol 3-phosphate to form 1-acyl-sn-glycerol 3-phosphate (lysophosphatidic acid or LPA). Third, the enzyme 1-acyl-sn-glycerol-3-phosphate acyltransferase converts LPA into phosphatidic acid (PA or 1,2-diacyl-sn-glycerol 3-phosphate) by esterifying an acyl-group to the sn-2 position of the glycerol backbone. PA is then transferred to the inner mitochondrial membrane to continue cardiolipin synthesis. Fourth, magnesium-dependent phosphatidate cytidylyltransferase catalyzes the conversion of PA into CDP-diacylglycerol. Fifth, CDP-diacylglycerol--glycerol-3-phosphate 3-phosphatidyltransferase synthesizes phosphatidylglycerophosphate (PGP). Sixth, phosphatidylglycerophosphatase and protein-tyrosine phosphatase dephosphorylates PGP to form phosphatidylglycerol (PG). Last, cardiolipin synthase catalyzes the synthesis of cardiolipin by transferring a phosphatidyl group from a second CDP-diacylglycerol to PG. It requires a divalent metal cation cofactor.

## References
PMID 15057822, PMID 22673903, PMID 15489334, PMID 15632090